Lysine biosynthesis in Peribacillus simplex
Subsystem of KBase model GCF_001578185.1, a genome-scale metabolic model of Peribacillus simplex. It holds 9 reactions and 7 genes.
The model file names no subsystems; reactions are grouped by the subsystem or pathway that their identifiers have in BiGG, VMH, KEGG or MetaCyc, so a group may be only a fragment of its pathway.

1. Acetyl-L,L-diaminopimelate aminotransferase (rxn03086_c0), EC 2.6.1.-
   2-Oxoglutarate + N-acetyl-LL-2,6-diaminopimelate ⇌ L-Glutamate + L-2-Acetamido-6-oxopimelate  (cytosol)
   Genes: UP17_RS06800

2. Acetyl-CoA:L-2,3,4,5-tetrahydrodipicolinate N2-acetyltransferase (rxn03030_c0), EC 2.3.1.89
   H2O + Acetyl-CoA + tetrahydrodipicolinate ⇌ CoA + L-2-Acetamido-6-oxopimelate  (cytosol)
   Genes: UP17_RS06895

3. N6-Acetyl-LL-2,6-diaminoheptanedioate amidohydrolase (rxn01972_c0), EC 3.5.1.47
   H2O + N-acetyl-LL-2,6-diaminopimelate ⇌ Acetate + LL-2,6-Diaminopimelate  (cytosol)
   Genes: UP17_RS06900

4. LL-2,6-Diaminoheptanedioate 2-epimerase (rxn01974_c0), EC 5.1.1.7
   LL-2,6-Diaminopimelate ⇌ meso-2,6-Diaminopimelate  (cytosol)
   Genes: UP17_RS14045

5. UDP-N-acetylmuramoyl-L-alanyl-D-glutamate:(L)-meso-2,6-diaminoheptanedioate gamma-ligase (ADP-forming) (rxn02011_c0), EC 6.3.2.13
   ATP + meso-2,6-Diaminopimelate + UDP-N-acetylmuramoyl-L-alanyl-D-glutamate → ADP + Phosphate + H+ + UDP-N-acetylmuramoyl-L-alanyl-D-gamma-glutamyl-meso-2-6-diaminopimelate  (cytosol)
   Genes: UP17_RS12135 and UP17_RS07280

6. UDP-N-acetylmuramoyl-L-alanyl-D-glutamyl-meso-2,6-diaminoheptanedioate:D-alanyl-D-alanine ligase(ADP-forming) (rxn03164_c0), EC 6.3.2.10, 6.3.2.15
   ATP + Ala-Ala + UDP-N-acetylmuramoyl-L-alanyl-D-gamma-glutamyl-meso-2-6-diaminopimelate → ADP + Phosphate + H+ + UDP-N-acetylmuramoyl-L-alanyl-D-glutamyl-6-carboxy-L-lysyl-D-alanyl- D-alanine  (cytosol)

7. meso-2,6-diaminoheptanedioate carboxy-lyase (L-lysine-forming) (rxn00313_c0), EC 4.1.1.20
   H+ + meso-2,6-Diaminopimelate → CO2 + L-Lysine  (cytosol)
   Genes: UP17_RS15725

8. rxn03012 (rxn03012_c0), EC 3.5.99.-
   L-2-Amino-6-oxopimelate → H2O + H+ + tetrahydrodipicolinate  (cytosol)

9. 2,3,4,5-Tetrahydrodipicolinate:NADP+ oxidoreductase (rxn02929_c0), EC 1.3.1.26
   NADPH + H+ + Dihydrodipicolinate → NADP + tetrahydrodipicolinate  (cytosol)

Genes: UP17_RS06800, UP17_RS06895, UP17_RS14045, UP17_RS06900, UP17_RS12135, UP17_RS07280, UP17_RS15725